One subsystem of EMBL GEMs Pseudomonas nitroreducens NBRC 12694, a genome-scale metabolic model of Pseudomonas nitroreducens NBRC 12694: 37 reactions and 69 genes.
The model file names no subsystems; reactions are grouped by the subsystem or pathway that their identifiers have in BiGG, VMH, KEGG or MetaCyc, so a group may be only a fragment of its pathway.

1. ATP synthase (four protons for one ATP) (periplasm), EC 3.6.3.14
   ADP [cytosol] + Phosphate [cytosol] + 4 H+ [periplasm] -> ATP [cytosol] + 3 H+ [cytosol] + H2O [cytosol]
   Genes: atpE [WP_003457994_1] and GJV37_RS20775 [WP_017518837_1] and atpD [WP_017518838_1] and atpG [WP_017518839_1] and atpA [WP_017518840_1] and GJV37_RS20750 [WP_017518842_1] and atpB [WP_017518843_1] and GJV37_RS20755 [WP_024765001_1]

2. Calcium transport via ABC system, EC 3.6.3.8
   ATP [cytosol] + H2O [cytosol] + Calcium [extracellular space] -> ADP [cytosol] + Calcium [cytosol] + H+ [cytosol] + Phosphate [cytosol]
   Genes: WP_084357740.1

3. Cytochrome oxidase bd (ubiquinol-8: 2 protons)
   2 H+ [cytosol] + 0.5 O2 [cytosol] + Ubiquinol-8 [cytosol] -> H2O [cytosol] + Ubiquinone-8 [cytosol] + 2 H+ [extracellular space]
   Genes: WP_084357309.1 and WP_084357591.1

4. Cytochrome oxidase bd (ubiquinol-8: 2 protons) (periplasm)
   2 H+ [cytosol] + 0.5 O2 [cytosol] + Ubiquinol-8 [cytosol] -> H2O [cytosol] + Ubiquinone-8 [cytosol] + 2 H+ [periplasm]
   Genes: (cydB [WP_024764767_1] and GJV37_RS22215 [WP_084358551_1]) or (WP_084357309.1 and WP_084357591.1)

5. Glycerol-3-phosphate dehydrogenase (ubiquinone-8)
   Glycerol 3-phosphate + Ubiquinone-8 -> Dihydroxyacetone phosphate + Ubiquinol-8  (cytosol)
   Genes: WP_084357391.1

6. Glucose dehydrogenase (ubiquinone-8 as acceptor) (periplasm)
   Ubiquinone-8 [cytosol] + D-Glucose [periplasm] + H2O [periplasm] -> Ubiquinol-8 [cytosol] + D-Gluconate [periplasm] + H+ [periplasm]
   Genes: WP_065083778.1

7. Hydrogenase (ubiquinone-8: 2 protons)
   2 H+ [cytosol] + H2 [cytosol] + Ubiquinone-8 [cytosol] -> Ubiquinol-8 [cytosol] + 2 H+ [extracellular space]
   Genes: WP_024762403.1 and WP_038803164.1 and WP_084357651.1

8. Hydrogenase (ubiquinone-8: 2 protons) (periplasm)
   2 H+ [cytosol] + H2 [cytosol] + Ubiquinone-8 [cytosol] -> Ubiquinol-8 [cytosol] + 2 H+ [periplasm]
   Genes: WP_024762403.1 and WP_038803164.1 and WP_084357651.1

9. L-Lactate dehydrogenase (ubiquinone), EC 1.1.2.3
   L-Lactate + Ubiquinone-8 -> Pyruvate + Ubiquinol-8  (cytosol)
   Genes: lldD [WP_024764816_1]

10. NADH dehydrogenase (ubiquinone-8 & 3 protons) (periplasm), EC 1.6.5.3
   4 H+ [cytosol] + Nicotinamide adenine dinucleotide - reduced [cytosol] + Ubiquinone-8 [cytosol] -> Nicotinamide adenine dinucleotide [cytosol] + Ubiquinol-8 [cytosol] + 3 H+ [periplasm]
   Genes: ndhC [WP_015477476_1] and WP_024765119.1 and nuoK [WP_024765121_1] and nuoJ [WP_024765122_1] and WP_024765123.1 and WP_037007277.1 and nuoM [WP_037012466_1] and nuoL [WP_054909447_1] and WP_084359184.1 and WP_084359186.1 and WP_084359188.1 and nuoC [WP_084359190_1] and WP_084359192.1

11. NADH dehydrogenase (ubiquinone-8 )
   H+ + Nicotinamide adenine dinucleotide - reduced + Ubiquinone-8 -> Nicotinamide adenine dinucleotide + Ubiquinol-8  (cytosol)
   Genes: WP_084357139.1 or WP_084358196.1

12. NADPH Quinone Reductase (Ubiquinone-8)
   H+ + Nicotinamide adenine dinucleotide phosphate - reduced + Ubiquinone-8 -> Nicotinamide adenine dinucleotide phosphate + Ubiquinol-8  (cytosol)
   Genes: WP_024763108.1 or WP_084357279.1 or GJV37_RS20480 [WP_084358472_1]

13. NAD transhydrogenase, EC 1.6.1.3
   Nicotinamide adenine dinucleotide + Nicotinamide adenine dinucleotide phosphate - reduced -> Nicotinamide adenine dinucleotide - reduced + Nicotinamide adenine dinucleotide phosphate  (cytosol)
   Genes: sthA [WP_024766684_1] or (GJV37_RS20140 [WP_015474896_1] and WP_024763714.1) or (WP_024763714.1 and GJV37_RS20135 [WP_024763715_1])

14. Nitrate reductase (Ubiquinol-8)
   2 H+ [cytosol] + Nitrate [cytosol] + Ubiquinol-8 [cytosol] -> H2O [cytosol] + Nitrite [cytosol] + Ubiquinone-8 [cytosol] + 2 H+ [extracellular space]
   Genes: WP_037010005.1 and WP_084359856.1 and WP_084359857.1 and WP_084359858.1

15. Nitrite Reductase (NADH), EC 1.7.1.4
   5 H+ + 3 Nicotinamide adenine dinucleotide - reduced + Nitrite -> 2 H2O + 3 Nicotinamide adenine dinucleotide + Ammonium  (cytosol)
   Genes: WP_084359108.1 and nirD [WP_084359110_1]

16. Nitrate reductase (Ubiquinol-8) (periplasm)
   2 H+ [cytosol] + Nitrate [cytosol] + Ubiquinol-8 [cytosol] -> H2O [cytosol] + Nitrite [cytosol] + Ubiquinone-8 [cytosol] + 2 H+ [periplasm]
   Genes: WP_037010005.1 and WP_084359856.1 and WP_084359857.1 and WP_084359858.1

17. QRr
   H+ + Nicotinamide adenine dinucleotide phosphate - reduced + Ubiquinone -> Nicotinamide adenine dinucleotide phosphate + Ubiquinol  (cytosol)
   Genes: GJV37_RS02840 [WP_024763426_1]

18. Succinate dehydrogenase (irreversible)
   Ubiquinone-8 + Succinate -> Fumarate + Ubiquinol-8  (cytosol)
   Genes: GJV37_RS09740 [WP_024765470_1] and sdhA [WP_024765471_1] and sdhD [WP_024765472_1] and WP_024765473.1

19. NAD(P) transhydrogenase, EC 1.6.1.1
   Nicotinamide adenine dinucleotide - reduced [cytosol] + Nicotinamide adenine dinucleotide phosphate [cytosol] + 2 H+ [extracellular space] -> 2 H+ [cytosol] + Nicotinamide adenine dinucleotide [cytosol] + Nicotinamide adenine dinucleotide phosphate - reduced [cytosol]
   Genes: WP_024763714.1 and GJV37_RS20135 [WP_024763715_1]

20. NAD(P) transhydrogenase (periplasm), EC 1.6.1.1
   Nicotinamide adenine dinucleotide - reduced [cytosol] + Nicotinamide adenine dinucleotide phosphate [cytosol] + 2 H+ [periplasm] -> 2 H+ [cytosol] + Nicotinamide adenine dinucleotide [cytosol] + Nicotinamide adenine dinucleotide phosphate - reduced [cytosol]
   Genes: (GJV37_RS20140 [WP_015474896_1] and WP_024763714.1) or (WP_024763714.1 and GJV37_RS20135 [WP_024763715_1])

21. Thioredoxin reductase (NADPH), EC 1.8.1.9
   H+ + Nicotinamide adenine dinucleotide phosphate - reduced + Oxidized thioredoxin -> Nicotinamide adenine dinucleotide phosphate + Reduced thioredoxin  (cytosol)
   Genes: trxA [WP_024764015_1] or WP_024764133.1 or ahpF [WP_024766271_1] or WP_084358710.1 or trxB [WP_084359203_1] or (trxA [WP_015475045_1] and trxB [WP_084359203_1]) or (trxA [WP_024764015_1] and trxB [WP_084359203_1])

22. CYO1b
   0.5 O2 + 2 Ferrocytochrome c C42H53FeN8O6S2 -> H2O + 2 Ferricytochrome c  (cytosol)
   Genes: (ccoO [WP_017516817_1] and ccoP [WP_024763939_1] and GJV37_RS07300 [WP_024763940_1] and ccoN [WP_038803521_1]) or (WP_024763721.1 and ctaD [WP_024763722_1] and WP_038803465.1 and WP_082032823.1)

23. CYO1 KT
   2 H+ [cytosol] + Ubiquinol-8 [cytosol] + 2 Ferricytochrome c [cytosol] -> Ubiquinone-8 [cytosol] + 2 H+ [periplasm] + 2 Ferrocytochrome c C42H53FeN8O6S2 [cytosol]
   Genes: GJV37_RS15890 [WP_017518118_1] and petA [WP_024764049_1] and GJV37_RS15895 [WP_084358267_1]

24. Cytochrome oxidase bd (menaquinol-8: 2 protons) (periplasm)
   2 H+ [cytosol] + Menaquinol 8 [cytosol] + 0.5 O2 [cytosol] -> H2O [cytosol] + Menaquinone 8 [cytosol] + 2 H+ [periplasm]
   Genes: WP_084357309.1 and WP_084357591.1

25. Glycerol-3-phosphate dehydrogenase (menaquinone-8)
   Glycerol 3-phosphate + Menaquinone 8 -> Dihydroxyacetone phosphate + Menaquinol 8  (cytosol)
   Genes: WP_084357391.1

26. Nitrate reductase (Menaquinol-8)
   2 H+ [cytosol] + Menaquinol 8 [cytosol] + Nitrate [cytosol] -> H2O [cytosol] + Menaquinone 8 [cytosol] + Nitrite [cytosol] + 2 H+ [extracellular space]
   Genes: WP_037010005.1 and WP_084359856.1 and WP_084359857.1 and WP_084359858.1

27. Hydrogenase (menaquinone8: 2 protons) (periplasm)
   2 H+ [cytosol] + H2 [cytosol] + Menaquinone 8 [cytosol] -> Menaquinol 8 [cytosol] + 2 H+ [periplasm]
   Genes: WP_024762403.1 and WP_038803164.1 and WP_084357651.1

28. Nitrate reductase (Menaquinol-8) (periplasm)
   2 H+ [cytosol] + Menaquinol 8 [cytosol] + Nitrate [cytosol] -> H2O [cytosol] + Menaquinone 8 [cytosol] + Nitrite [cytosol] + 2 H+ [periplasm]
   Genes: WP_037010005.1 and WP_084359856.1 and WP_084359857.1 and WP_084359858.1

29. L-Lactate dehydrogenase (menaquinone), EC 1.1.2.3
   L-Lactate + Menaquinone 8 -> Menaquinol 8 + Pyruvate  (cytosol)
   Genes: lldD [WP_024764816_1]

30. NADH dehydrogenase (menaquinone-8 & 0 protons)
   H+ + Menaquinone 8 + Nicotinamide adenine dinucleotide - reduced -> Menaquinol 8 + Nicotinamide adenine dinucleotide  (cytosol)
   Genes: wrbA [WP_024764557_1] or WP_084357139.1

31. NADPH Quinone Reductase (Menaquinone-8)
   H+ + Menaquinone 8 + Nicotinamide adenine dinucleotide phosphate - reduced -> Menaquinol 8 + Nicotinamide adenine dinucleotide phosphate  (cytosol)
   Genes: WP_024763108.1 or wrbA [WP_024764557_1]

32. Glycerol-3-phosphate dehydrogenase (demethylmenaquinone-8), EC 1.1.99.5
   2-Demethylmenaquinone 8 + Glycerol 3-phosphate -> 2-Demethylmenaquinol 8 + Dihydroxyacetone phosphate  (cytosol)
   Genes: WP_084357391.1

33. Trimethylamine N-oxide reductase (demethylmenaquinol 8)
   2-Demethylmenaquinol 8 [cytosol] + H+ [extracellular space] + Trimethylamine N-oxide [extracellular space] -> 2-Demethylmenaquinone 8 [cytosol] + H2O [extracellular space] + Trimethylamine [extracellular space]

34. Hydrogenase (Demethylmenaquinone-8: 2 protons), EC 1.18.99.1
   2-Demethylmenaquinone 8 [cytosol] + 2 H+ [cytosol] + H2 [cytosol] -> 2-Demethylmenaquinol 8 [cytosol] + 2 H+ [extracellular space]
   Genes: WP_024762403.1 and WP_038803164.1 and WP_084357651.1

35. Hydrogenase (Demethylmenaquinone-8: 2 protons) (periplasm), EC 1.18.99.1
   2-Demethylmenaquinone 8 [cytosol] + 2 H+ [cytosol] + H2 [cytosol] -> 2-Demethylmenaquinol 8 [cytosol] + 2 H+ [periplasm]
   Genes: WP_024762403.1 and WP_038803164.1 and WP_084357651.1

36. NADH dehydrogenase (demethylmenaquinone-8 & 0 protons)
   2-Demethylmenaquinone 8 + H+ + Nicotinamide adenine dinucleotide - reduced -> 2-Demethylmenaquinol 8 + Nicotinamide adenine dinucleotide  (cytosol)
   Genes: WP_084357139.1

37. NADPH Quinone Reductase (2-Demethylmenaquinone-8)
   2-Demethylmenaquinone 8 + H+ + Nicotinamide adenine dinucleotide phosphate - reduced -> 2-Demethylmenaquinol 8 + Nicotinamide adenine dinucleotide phosphate  (cytosol)
   Genes: WP_024763108.1

Genes: atpE, GJV37_RS20775, atpD, atpG, atpA, GJV37_RS20750, atpB, GJV37_RS20755, WP_084357740.1, ccoO, ccoP, GJV37_RS07300, ccoN, WP_024763721.1, ctaD, WP_038803465.1, WP_082032823.1, GJV37_RS15890, petA, GJV37_RS15895, WP_084357309.1, WP_084357591.1, cydB, GJV37_RS22215, WP_084357391.1, WP_065083778.1, WP_024762403.1, WP_038803164.1, WP_084357651.1, lldD, wrbA, WP_084357139.1, ndhC, WP_024765119.1, nuoK, nuoJ, WP_024765123.1, WP_037007277.1, nuoM, nuoL, WP_084359184.1, WP_084359186.1, WP_084359188.1, nuoC, WP_084359192.1, WP_084358196.1, WP_024763108.1, WP_084357279.1, GJV37_RS20480, sthA, GJV37_RS20140, WP_024763714.1, GJV37_RS20135, WP_037010005.1, WP_084359856.1, WP_084359857.1, WP_084359858.1, WP_084359108.1, nirD, GJV37_RS02840, GJV37_RS09740, sdhA, sdhD, WP_024765473.1, trxA, WP_024764133.1, ahpF, WP_084358710.1, trxB

Subsystem: Oxidative Phosphorylation